Toluene degradation in [Eubacterium] sp. CAG:251 / [Clostridium] sp. A254.MGS-251 (metagenomic species pangenome msp_0277)
Subsystem of Gut microbiome atlas model msp_0277, a genome-scale metabolic model of [Eubacterium] sp. CAG:251 / [Clostridium] sp. A254.MGS-251 (metagenomic species pangenome msp_0277). It holds 3 reactions.
The model file names no subsystems; reactions are grouped by the subsystem or pathway that their identifiers have in BiGG, VMH, KEGG or MetaCyc, so a group may be only a fragment of its pathway.

1. 4-hydroxybenzaldehyde:NAD+ oxidoreductase, EC 1.2.1.28, 1.2.1.64, 1.2.1.67
   H2O + NAD + p-Hydroxybenzaldehyde => NADH + 2 H+ + 4-Hydroxybenzoate  (cytosol)

2. Benzaldehyde:NAD+ oxidoreductase, EC 1.2.1.28
   H2O + NAD + Benzaldehyde => NADH + 2 H+ + Benzoate  (cytosol)

3. 3-hydroxybenzaldehyde:NAD+ oxidoreductase, EC 1.2.1.28, 1.2.1.64
   H2O + NAD + 3-Hydroxybenzaldehyde => NADH + 2 H+ + 3-Hydroxybenzoate  (cytosol)